Transport, Outer Membrane in an organism or community that the file does not name
Subsystem of lane121s003976_shovill (franciscozorrilla/soil_auxo), a genome-scale metabolic model of an organism or community that the file does not name. It holds 24 reactions and 1 gene.
The model file names no subsystems; reactions are grouped by the subsystem or pathway that their identifiers have in BiGG, VMH, KEGG or MetaCyc, so a group may be only a fragment of its pathway.

reaction | equation | compartment | EC | gene rule | PMID
14GLUCANtexi: 1,4-alpha-D-glucan transport via diffusion (extracellular to periplasm) irreversible | 1,4-alpha-D-glucan [extracellular space] -> 1,4-alpha-D-glucan [periplasm] | several | 2.4.1.161 | - | -
3MBtex: 3-methylbutanoic acid transport via diffusion (extracellular to periplasm) | 3-Methylbutanoic acid [extracellular space] <-> 3-Methylbutanoic acid [periplasm] | several | - | contig00023_61 | -
4HBALDtex: 4-hydroxybenzaldehyde transport via diffusion (extracellular to periplasm) | 4-Hydroxybenzaldehyde [extracellular space] <-> 4-Hydroxybenzaldehyde [periplasm] | several | - | contig00023_61 | -
4HBZtex: 4-Hydroxybenzoate transport (extracellular) | 4-Hydroxybenzoate [extracellular space] <-> 4-Hydroxybenzoate [periplasm] | several | - | contig00023_61 | -
ADNtex: Adenosine transport via diffusion (extracellular to periplasm) | Adenosine [extracellular space] <-> Adenosine [periplasm] | several | - | - | -
ASO4tex: Arsenate transporter (extracellular to periplasm) | Arsenate [extracellular space] <-> Arsenate [periplasm] | several | - | contig00023_61 | -
BZtex: Benzoate transport via diffusion (extracellular to periplasm) | Benzoate [extracellular space] <-> Benzoate [periplasm] | several | - | contig00023_61 | -
CELLex: Cellulose export system | Cellulose (n=4 repeating units) [periplasm] -> Cellulose (n=4 repeating units) [extracellular space] | several | - | - | -
CRO4tex: Cromate transport via diffusion (extracellular to periplasm) | Chromate [extracellular space] <-> Chromate [periplasm] | several | - | contig00023_61 | -
ECTOtex: L ectoine transport via diffusion  extracellular to periplasm | L Ectoine [extracellular space] <-> L Ectoine [periplasm] | several | - | - | -
FE3DCITtonex: Ferric-dicitrate transport via ton system (extracellular) | Fe(III)dicitrate [extracellular space] + H+ [periplasm] -> Fe(III)dicitrate [periplasm] + H+ [cytosol] | several | - | - | -
FEENTERtonex: Fe-enterobactin transport via ton system (extracellular) | Fe-enterobactin [extracellular space] + H+ [periplasm] -> Fe-enterobactin [periplasm] + H+ [cytosol] | several | - | - | -
GUAtex: Guanine transport via diffusion (extracellular to periplasm) | Guanine [extracellular space] <-> Guanine [periplasm] | several | - | contig00023_61 | -
IBTtex: Isobutyrate transport via diffusion (extracellular to periplasm) | Isobutyrate [extracellular space] <-> Isobutyrate [periplasm] | several | - | contig00023_61 | -
LCYSTtex: L-cysteate transport via ABC system  (extracellular to periplasm) | L-Cysteate [extracellular space] <-> L-Cysteate [periplasm] | several | - | contig00023_61 | -
MALTHXtexi: Maltohexaose transport via diffusion (extracellular to periplasm) irreversible | Maltohexaose [extracellular space] -> Maltohexaose [periplasm] | several | - | - | -
MALTtexi: MaltoseMaltotriose transport via diffusion (extracellular to periplasm) irreversible | Maltose [extracellular space] -> Maltose [periplasm] | several | - | - | -
N2tex: Nitrogen exchange, diffusion (extra-organism to periplasm) | Nitrogen [extracellular space] <-> Nitrogen [periplasm] | several | - | contig00023_61 | -
OXFOtex: Oxalate:Formate antiporter (extracellular to periplasm) | Oxalate [extracellular space] <-> Oxalate [periplasm] | several | - | contig00023_61 | -
PPOHtex: Propanol transport via diffusion (extracellular to periplasm) | 1-Propanol [extracellular space] <-> 1-Propanol [periplasm] | several | - | contig00023_61 | -
PTAtex: Pentanoate transport via diffusion (extracellular to periplasm) | Pentanoate [extracellular space] <-> Pentanoate [periplasm] | several | - | contig00023_61 | -
SALCHS4FEtonex: Salmochelin S4 Fe III transport via ton system extracellular | H+ [periplasm] + Salmochelin-S4-Fe-III [extracellular space] -> H+ [cytosol] + Salmochelin-S4-Fe-III [periplasm] | several | - | - | -
TOLtex: Toluene  outer membrane porin transport | Toluene [extracellular space] <-> Toluene [periplasm] | several | - | contig00023_61 | -
URItex: Uridine transport via diffusion (extracellular to periplasm) | Uridine [extracellular space] <-> Uridine [periplasm] | several | - | - | -